One subsystem of bin36.fa_assembly.RAST.mdl (vicru93/Community-scale-metabolic-modelling-in-AD), a genome-scale metabolic model of an organism or community that the file does not name: 13 reactions and 20 genes.
The model file names no subsystems; reactions are grouped by the subsystem or pathway that their identifiers have in BiGG, VMH, KEGG or MetaCyc, so a group may be only a fragment of its pathway.

1. (R)-2,3-Dihydroxy-3-methylpentanoate:NADP+ oxidoreductase (isomerizing), EC 1.1.1.86
   NADP + 2,3-Dihydroxy-3-methylvalerate ⇌ NADPH + H+ + (R)-3-Hydroxy-3-methyl-2-oxopentanoate  (cytosol)
   Genes: bin36.fa_assembly.RAST.CDS.1187 or (bin36.fa_assembly.RAST.CDS.1187_mRNA and bin36.fa_assembly.RAST.CDS.1187)

2. (S)-2-Aceto-2-hydroxybutanoate:NADP+ oxidoreductase (isomerizing), EC 1.1.1.86, 5.4.99.3
   2-Aceto-2-hydroxybutanoate ⇌ (R)-3-Hydroxy-3-methyl-2-oxopentanoate  (cytosol)
   Genes: bin36.fa_assembly.RAST.CDS.1187 or (bin36.fa_assembly.RAST.CDS.1187_mRNA and bin36.fa_assembly.RAST.CDS.1187)

3. 3-Isopropylmalate hydro-lyase, EC 4.2.1.33
   3-Isopropylmalate ⇌ H2O + 2-Isopropylmaleate  (cytosol)
   Genes: bin36.fa_assembly.RAST.CDS.280_mRNA and bin36.fa_assembly.RAST.CDS.26_mRNA and bin36.fa_assembly.RAST.CDS.280 and bin36.fa_assembly.RAST.CDS.27_mRNA and bin36.fa_assembly.RAST.CDS.26 and bin36.fa_assembly.RAST.CDS.27

4. 2-Isopropylmalate hydro-lyase, EC 4.2.1.33
   2-Isopropylmalate ⇌ H2O + 2-Isopropylmaleate  (cytosol)
   Genes: (bin36.fa_assembly.RAST.CDS.26 and bin36.fa_assembly.RAST.CDS.26_mRNA) or (bin36.fa_assembly.RAST.CDS.27_mRNA and bin36.fa_assembly.RAST.CDS.27 and bin36.fa_assembly.RAST.CDS.280_mRNA and bin36.fa_assembly.RAST.CDS.280)

5. 3-Isopropylmalate:NAD+ oxidoreductase, EC 1.1.1.85
   NAD + 3-Isopropylmalate ⇌ NADH + H+ + 2-isopropyl-3-oxosuccinate  (cytosol)
   Genes: bin36.fa_assembly.RAST.CDS.25_mRNA and bin36.fa_assembly.RAST.CDS.25

6. 2-Oxo-4-methyl-3-carboxypentanoate decarboxylation
   H+ + 2-isopropyl-3-oxosuccinate → CO2 + 4MOP  (cytosol)

7. (R)-2,3-Dihydroxy-3-methylpentanoate hydro-lyase, EC 4.2.1.9
   2,3-Dihydroxy-3-methylvalerate → H2O + 3MOP  (cytosol)
   Genes: bin36.fa_assembly.RAST.CDS.1188_mRNA and bin36.fa_assembly.RAST.CDS.1188

8. (2R,3S)-3-methylmalate:NAD+ oxidoreductase, EC 1.1.1.85
   NADH + CO2 + 2-Oxobutyrate ⇌ NAD + D-erythro-3-Methylmalate  (cytosol)
   Genes: bin36.fa_assembly.RAST.CDS.25_mRNA and bin36.fa_assembly.RAST.CDS.25

9. (R)-2,3-Dihydroxy-3-methylbutanoate:NADP+ oxidoreductase (isomerizing), EC 1.1.1.86
   NADP + 2,3-Dihydroxy-isovalerate ⇌ NADPH + H+ + 2-Oxo-3-hydroxyisovalerate  (cytosol)
   Genes: bin36.fa_assembly.RAST.CDS.1187 or (bin36.fa_assembly.RAST.CDS.1187_mRNA and bin36.fa_assembly.RAST.CDS.1187)

10. pyruvate:2-oxobutanoate acetaldehydetransferase (decarboxylating), EC 2.2.1.6
   Pyruvate + H+ + 2-Oxobutyrate → CO2 + 2-Aceto-2-hydroxybutanoate  (cytosol)
   Genes: bin36.fa_assembly.RAST.CDS.1185 and bin36.fa_assembly.RAST.CDS.991 and bin36.fa_assembly.RAST.CDS.1186_mRNA and bin36.fa_assembly.RAST.CDS.1185_mRNA and bin36.fa_assembly.RAST.CDS.1186 and bin36.fa_assembly.RAST.CDS.991_mRNA

11. pyruvate:pyruvate acetaldehydetransferase (decarboxylating), EC 2.2.1.6, 4.1.3.18
   2 Pyruvate + H+ → CO2 + (2S)-2-hydroxy-2-methyl-3-oxobutanoate  (cytosol)
   Genes: bin36.fa_assembly.RAST.CDS.1185 and bin36.fa_assembly.RAST.CDS.991 and bin36.fa_assembly.RAST.CDS.1186_mRNA and bin36.fa_assembly.RAST.CDS.1185_mRNA and bin36.fa_assembly.RAST.CDS.1186 and bin36.fa_assembly.RAST.CDS.991_mRNA

12. (R)-2,3-Dihydroxy-3-methylbutanoate hydro-lyase, EC 4.2.1.9
   (2R)-2,3-dihydroxy-3-methylbutanoate → H2O + 3-Methyl-2-oxobutanoate  (cytosol)
   Genes: bin36.fa_assembly.RAST.CDS.1188_mRNA and bin36.fa_assembly.RAST.CDS.1188

13. acetyl-CoA:3-methyl-2-oxobutanoate C-acetyltransferase (thioester-hydrolysing, carboxymethyl-forming), EC 4.1.3.12, 2.3.3.13
   H2O + Acetyl-CoA + 3-Methyl-2-oxobutanoate → CoA + H+ + 2-Isopropylmalate  (cytosol)
   Genes: bin36.fa_assembly.RAST.CDS.281_mRNA and bin36.fa_assembly.RAST.CDS.281

Subsystem: Valine, leucine and isoleucine biosynthesis